One subsystem of LPL_RA3 (Devlin-Moyer/macaw), a genome-scale metabolic model of Lactiplantibacillus plantarum WCFS1: 3 reactions and 4 genes.

1. ATP:D-fructose-6-phosphate 1-phosphotransferase, EC 2.7.1.11
   ATP + D-Fructose 6-phosphate ⇌ ADP + D-Fructose 1,6-bisphosphate  (system)
   Genes: lp_1898 or lp_2096

2. D-fructose-1,6-bisphosphate D-glyceraldehyde-3-phosphate-lyase (glycerone-phosphate-forming), EC 4.1.2.13
   D-Fructose 1,6-bisphosphate ⇌ Glycerone phosphate + D-Glyceraldehyde 3-phosphate  (system)
   Genes: lp_0330

3. 5,10-methylenetetrahydromethanopterin:glycine hydroxymethyltransferase, EC 2.1.2.1
   L-Serine + 5,6,7,8-Tetrahydromethanopterin ⇌ H2O + Glycine + 5,10-Methylenetetrahydromethanopterin  (system)
   Genes: lp_2375

Subsystem: Methane metabolism